Fatty acid biosynthesis in Simkania negevensis Z
Subsystem of KBase model GCF_000237205.1, a genome-scale metabolic model of Simkania negevensis Z. It holds 29 reactions and 12 genes.
The model file names no subsystems; reactions are grouped by the subsystem or pathway that their identifiers have in BiGG, VMH, KEGG or MetaCyc, so a group may be only a fragment of its pathway.

1. biotin-carboxyl-carrier-protein:carbon-dioxide ligase (ADP-forming), EC 6.3.4.14
   ATP + H2CO3 + Holo-[carboxylase] ⇌ ADP + Phosphate + H+ + Carboxybiotin-carboxyl-carrier protein  (cytosol)
   Genes: SNE_RS08945 and SNE_RS02125 and SNE_RS08950
   KEGG R04385

2. Dodecanoyl-[acyl-carrier protein]:malonyl-CoA C-acyltransferase(decarboxylating, oxoacyl- and enoyl-reducing), EC 1.3.1.9, 2.3.1.86
   NADH + 2 H+ + (2E)-Dodecenoyl-[acp] → NAD + Dodecanoyl-ACP  (cytosol)
   Genes: SNE_RS05850
   KEGG R04724

3. dodecanoyl-[acyl-carrier-protein]:malonyl-[acyl-carrier-protein] C-acyltransferase (decarboxylating), EC 2.3.1.179, 2.3.1.180, 2.3.1.41
   Dodecanoyl-ACP + Malonyl-acyl-carrierprotein- → CO2 + 3-oxotetradecanoyl-acp + ACP  (cytosol)
   Genes: SNE_RS04530 and SNE_RS08750
   KEGG R04726

4. (3R)-3-Hydroxytetradecanoyl-[acyl-carrier-protein]:NADP+ oxidoreductase, EC 1.1.1.100, 2.3.1.85, 2.3.1.86
   NADP + HMA ⇌ NADPH + 3-oxotetradecanoyl-acp  (cytosol)
   Genes: SNE_RS05380 and SNE_RS07125 and SNE_RS04540
   KEGG R04566

5. [Acyl-carrier-protein] acetyltransferase
   CoA + H+ + hexadecanoyl-acp ⇌ Palmitoyl-CoA + ACP  (cytosol)
   Genes: SNE_RS12070 and SNE_RS04535

6. Malonyl-CoA:[acyl-carrier-protein] S-malonyltransferase, EC 2.3.1.39, 2.3.1.85, 2.3.1.86
   H+ + Malonyl-CoA + ACP ⇌ CoA + Malonyl-acyl-carrierprotein-  (cytosol)
   Genes: SNE_RS04535 and SNE_RS12070
   KEGG R01626

7. butyryl-[acyl-carrier protein]:malonyl-[acyl-carrier-protein] C-acyltransferase (decarboxylating), EC 2.3.1.179, 2.3.1.180, 2.3.1.41
   Butyryl-ACP + Malonyl-acyl-carrierprotein- → CO2 + 3-Oxohexanoyl-[acp] + ACP  (cytosol)
   Genes: SNE_RS08750 and SNE_RS04530
   KEGG R04952

8. (3R)-3-Hydroxyhexanoyl-[acyl-carrier-protein]:NADP+ oxidoreductase, EC 1.1.1.100, 2.3.1.85, 2.3.1.86
   NADP + D-3-Hydroxyhexanoyl-[acp] ⇌ NADPH + 3-Oxohexanoyl-[acp]  (cytosol)
   Genes: SNE_RS05380 and SNE_RS07125 and SNE_RS04540
   KEGG R04953

9. acetyl-CoA:[acyl-carrier-protein] S-acetyltransferase, EC 2.3.1.179, 2.3.1.180, 2.3.1.38
   Acetyl-CoA + ACP ⇌ CoA + Acetyl-ACP  (cytosol)
   Genes: SNE_RS04530 and SNE_RS08750
   KEGG R01624

10. Acyl-[acyl-carrier-protein]:malonyl-[acyl-carrier-protein] C-acyltransferase (decarboxylating), EC 2.3.1.179, 2.3.1.180, 2.3.1.41
   Malonyl-acyl-carrierprotein- + Acetyl-ACP → CO2 + Acetoacetyl-ACP + ACP  (cytosol)
   Genes: SNE_RS08750 and SNE_RS04530
   KEGG R04355

11. (3R)-3-Hydroxybutanoyl-[acyl-carrier protein]:NADP+ oxidoreductase, EC 1.1.1.100, 2.3.1.85, 2.3.1.86
   NADP + (R)-3-Hydroxybutanoyl-[acyl-carrier protein] ⇌ NADPH + Acetoacetyl-ACP  (cytosol)
   Genes: SNE_RS05380 and SNE_RS07125 and SNE_RS04540
   KEGG R04533

12. fatty-acyl-ACP synthase (n-C14:0ACP), mitochondrial
   H2O + 2 NADP + CO2 + Myristoyl-ACP + ACP → 2 NADPH + 2 H+ + Dodecanoyl-ACP + Malonyl-acyl-carrierprotein-  (cytosol)

13. hexanoyl-[acyl-carrier protein]:malonyl-[acyl-carrier-protein] C-acyltransferase (decarboxylating), EC 2.3.1.179, 2.3.1.180, 2.3.1.41
   H+ + Hexanoyl-ACP + Malonyl-acyl-carrierprotein- → CO2 + 3-oxooctanoyl-acp + ACP  (cytosol)
   Genes: SNE_RS08750 and SNE_RS04530
   KEGG R04957

14. (3R)-3-Hydroxyoctanoyl-[acyl-carrier-protein]:NADP+ oxidoreductase, EC 1.1.1.100, 2.3.1.85, 2.3.1.86
   NADP + (R)-3-Hydroxyoctanoyl-[acyl-carrier protein] ⇌ NADPH + H+ + 3-oxooctanoyl-acp  (cytosol)
   Genes: SNE_RS05380 and SNE_RS07125 and SNE_RS04540
   KEGG R04536

15. Decanoyl-[acyl-carrier protein]:malonyl-[acyl-carrier-protein] C-acyltransferase (decarboxylating), EC 2.3.1.179, 2.3.1.180, 2.3.1.41
   Decanoyl-ACP + Malonyl-acyl-carrierprotein- → CO2 + 3-oxododecanoyl-acp + ACP  (cytosol)
   Genes: SNE_RS04530 and SNE_RS08750
   KEGG R04963

16. (3R)-3-Hydroxydodecanoyl-[acyl-carrier-protein]:NADP+ oxidoreductase, EC 1.1.1.100, 2.3.1.85, 2.3.1.86
   NADP + D-3-Hydroxydodecanoyl-[acp] ⇌ NADPH + 3-oxododecanoyl-acp  (cytosol)
   Genes: SNE_RS05380 and SNE_RS07125 and SNE_RS04540
   KEGG R04964

17. Tetradecanoyl-[acyl-carrier protein]:malonyl-[acyl-carrier-protein] C-acyltransferase (decarboxylating), EC 2.3.1.179, 2.3.1.180, 2.3.1.41
   Myristoyl-ACP + Malonyl-acyl-carrierprotein- → CO2 + 3-oxohexadecanoyl-acp + ACP  (cytosol)
   Genes: SNE_RS04530 and SNE_RS08750
   KEGG R04968

18. (3R)-3-Hydroxypalmitoyl-[acyl-carrier-protein]:NADP+ oxidoreductase, EC 1.1.1.100, 2.3.1.85, 2.3.1.86
   NADP + R-3-hydroxypalmitoyl-acyl-carrierprotein- ⇌ NADPH + 3-oxohexadecanoyl-acp  (cytosol)
   Genes: SNE_RS05380 and SNE_RS07125 and SNE_RS04540
   KEGG R04543

19. Octanoyl-[acyl-carrier protein]:malonyl-[acyl-carrier-protein] C-acyltransferase (decarboxylating), EC 2.3.1.179, 2.3.1.180, 2.3.1.41
   Octanoyl-ACP + Malonyl-acyl-carrierprotein- → CO2 + 3-oxodecanoyl-acp + ACP  (cytosol)
   Genes: SNE_RS08750 and SNE_RS04530
   KEGG R04960

20. (3R)-3-Hydroxydecanoyl-[acyl-carrier-protein]:NADP+ oxidoreductase, EC 1.1.1.100, 2.3.1.85, 2.3.1.86
   NADP + (R)-3-Hydroxydecanoyl-[acyl-carrier protein] ⇌ NADPH + H+ + 3-oxodecanoyl-acp  (cytosol)
   Genes: SNE_RS05380 and SNE_RS07125 and SNE_RS04540
   KEGG R04534

21. Decanoyl-[acyl-carrier protein]:malonyl-CoA C-acyltransferase(decarboxylating, oxoacyl- and enoyl-reducing), EC 1.3.1.9, 2.3.1.86
   NADH + 2 H+ + (2E)-Decenoyl-[acp] → NAD + Decanoyl-ACP  (cytosol)
   Genes: SNE_RS05850
   KEGG R04961

22. Butyryl-[acyl-carrier protein]:malonyl-CoA C-acyltransferase(decarboxylating, oxoacyl- and enoyl-reducing), EC 1.3.1.9, 2.3.1.86
   NADH + 2 H+ + But-2-enoyl-[acyl-carrier protein] → NAD + Butyryl-ACP  (cytosol)
   Genes: SNE_RS05850
   KEGG R04429

23. rxn07579, EC 1.3.1.-, 1.3.1.9
   NADH + H+ + (2E)-Octadecenoyl-[acp] ⇌ NAD + Stearoyl-[acyl-carrier protein]  (cytosol)
   Genes: SNE_RS05850
   KEGG R07765

24. fatty-acid--CoA ligase (hexadecenoate), peroxisomal
   ATP + CoA + hexadecenoate → PPi + AMP + Hexadecenoyl-CoA  (cytosol)
   Genes: SNE_RS08730

25. Octanoyl-[acyl-carrier protein]:malonyl-CoA C-acyltransferase(decarboxylating, oxoacyl- and enoyl-reducing), EC 1.3.1.9, 2.3.1.86
   NADH + H+ + (2E)-Octenoyl-[acp] → NAD + Octanoyl-ACP  (cytosol)
   Genes: SNE_RS05850
   KEGG R04958

26. Palmitate:CoA ligase (AMP-forming), EC 6.2.1.3
   ATP + CoA + Palmitate → PPi + AMP + H+ + Palmitoyl-CoA  (cytosol)
   Genes: SNE_RS08730
   KEGG R01280

27. Hexadecanoyl-[acyl-carrier protein]:malonyl-CoA C-acyltransferase(decarboxylating, oxoacyl- and enoyl-reducing), EC 1.3.1.9, 2.3.1.86
   NADH + H+ + (2E)-Hexadecenoyl-[acp] → NAD + hexadecanoyl-acp  (cytosol)
   Genes: SNE_RS05850
   KEGG R04969

28. Tetradecanoyl-[acyl-carrier protein]:malonyl-CoA C-acyltransferase(decarboxylating, oxoacyl- and enoyl-reducing), EC 1.3.1.9, 2.3.1.86
   NADH + 2 H+ + (2E)-Tetradecenoyl-[acp] → NAD + Myristoyl-ACP  (cytosol)
   Genes: SNE_RS05850
   KEGG R04966

29. Hexanoyl-[acyl-carrier protein]:malonyl-CoA C-acyltransferase(decarboxylating, oxoacyl- and enoyl-reducing), EC 1.3.1.9, 2.3.1.86
   NADH + H+ + (2E)-Hexenoyl-[acp] → NAD + Hexanoyl-ACP  (cytosol)
   Genes: SNE_RS05850
   KEGG R04955